Fructose and mannose metabolism in Helicobacter pylori OK113
Subsystem of AGORA2 Helicobacter pylori OK113, a genome-scale metabolic model of Helicobacter pylori OK113, version 2.01. It holds 8 reactions and 11 genes.
Reactions are grouped by the subsystem they have in other AGORA2 strains.

- D-Fructose 1-phosphate <=> Dihydroxyacetone phosphate + D-Glyceraldehyde in the cytoplasm. D-Fructose 1-Phosphate D-Glyceraldehyde-3-Phosphate-Lyase (EC 4.1.2.13), encoded by HPOK113_RS00980.
- GDP + H+ + D-Mannose 1-phosphate => GDP-alpha-D-mannose(2-) + phosphate in the cytoplasm. Mannose-1-Phosphate Guanylyltransferase (GDP) (EC 2.7.7.22), encoded by HPOK113_RS06675 or HPOK113_RS06675.
- GDP-alpha-D-mannose(2-) => GDP-4-dehydro-6-deoxy-alpha-D-mannose(2-) + H2O in the cytoplasm. GDP-D-Mannose Dehydratase (EC 4.2.1.47), encoded by WP_014537398.1 or HPOK113_RS06670.
- GDP-4-dehydro-6-deoxy-alpha-D-mannose(2-) + H+ + NADPH => GDP-L-fucose(2-) + NADP+ in the cytoplasm. GDP-L-Fucose Synthase (EC 1.1.1.271), encoded by HPOK113_RS06665.
- D-Mannose 1-phosphate <=> D-Mannose 6-phosphate in the cytoplasm. Phosphomannomutase (EC 5.4.2.8), encoded by HPOK113_RS06325 or WP_015428252.1.
- D-Mannose 6-phosphate <=> D-Fructose 6-phosphate in the cytoplasm. Mannose-6-Phosphate Isomerase (EC 5.3.1.8), encoded by HPOK113_RS06675.
- H2O + NAD+ + Salicylaldehyde <=> 2 H+ + NADH + Salicylic acid, o-Hydroxybenzoic acid in the cytoplasm. salicylaldehyde:NAD+ oxidoreductase, encoded by HPOK113_RS05855 or WP_015428189.1.
- D-glucose <=> D-Fructose in the cytoplasm. xylose isomerase (EC 5.3.1.5), encoded by WP_015428171.1 or HPOK113_RS05740.